One subsystem of Path2Models BMID000000140615, a genome-scale metabolic model of Nitrosospira multiformis (strain ATCC 25196 / NCIMB 11849): 2 reactions and 4 genes.
The model assigns no subsystems; reactions are grouped by the KEGG pathway of their KEGG reaction, so a group may be only a fragment of its pathway. Arrows are two-way because the pipeline did not curate directions.

1. Urea amidohydrolase, EC 3.5.1.5
   2 H(+) + urea + H2O <=> CO(2) + 2 NH4(+)  (intracellular)
   Genes: Nmul_A1239 or Nmul_A1240 or Nmul_A1241

2. urea-1-carboxylate amidohydrolase, EC 3.5.1.54
   3 H(+) + urea-1-carboxylate + H2O <=> 2 CO(2) + 2 NH4(+)  (intracellular)
   Genes: Nmul_A0944

Subsystem: Atrazine degradation